Phenylalanine metabolism - Pedobacter sp. WC2423
KEGG pathway pedo00360
Organism: Pedobacter sp. WC2423 (Prokaryotes > Bacteria > Bacteroidota > Pedobacter)
Derived from the reference map by orthology, which does not show that the pathway is active here.
Only part of this genome's gene assignments is listed here.
Class: Metabolism > Amino acid metabolism

Reactions:
4-Hydroxy-2-oxopentanoate => Acetaldehyde. Acetaldehyde + Pyruvate <=> 4-Hydroxy-2-oxopentanoate (R00750, EC 4.1.3.39). Catalysed by 4-hydroxy 2-oxovalerate aldolase: AB3G38_01405.
Phenylpyruvate <=> L-Phenylalanine. L-Phenylalanine + 2-Oxoglutarate <=> Phenylpyruvate + L-Glutamate (R00694, EC 2.6.1.1, 2.6.1.9). Catalysed by aspartate aminotransferase: AB3G38_16325; histidinol-phosphate aminotransferase: hisC (AB3G38_11935).
L-Phenylalanine => 2-Phenylacetamide. L-Phenylalanine + Oxygen <=> 2-Phenylacetamide + CO2 (R00698, EC 1.11.1.21). Catalysed by catalase-peroxidase: katG (AB3G38_22735).
